# Shigellosis - Escherichia coli K-12 MG1655
KEGG pathway eco05131
Organism: Escherichia coli K-12 MG1655 (Prokaryotes > Bacteria > Enterobacteria > Escherichia)
Class: Human Diseases > Infectious disease: bacterial

Shigellosis, or bacillary dysentery, is an intestinal infection caused by Shigella, a genus of enterobacteria. Shigella are potential food-borne pathogens that are capable of colonizing the intestinal epithelium by exploiting epithelial-cell functions and circumventing the host innate immune response. During basolateral entry into the host-cell cytoplasm, Shigella deliver a subset of effectors into the host cells through the type III secretion system. The effectors induce membrane ruffling through the stimulation of the Rac1-WAVE-Arp2/3 pathway, enabling bacterial entry into the epithelial cells. During multiplication within the cells, Shigella secrete another subset of effectors. VirG induces actin polymerization at one pole of the bacteria, allowing the bacteria to spread intracellularly and to infect adjacent cells. OspF, OspG and IpaH(9.8) downregulate the production of proinflammatory cytokines such as IL-8, helping bacteria circumvent the innate immune response.

## Genes
fliC (b1923): flagellar filament structural protein [K02406]
yadN (b0141): putative fimbrial protein YadN [K07345]
elfA (b0938): putative laminin-binding fimbrial subunit [K07345]
ycbU (b0942): putative fimbrial protein YcbU [K07345]
yraH (b3142): putative fimbrial protein YraH [K07345]
fimA (b4314): type 1 fimbriae major subunit [K07345]
